Xenobiotics metabolism in Helicobacter pylori NQ4060
Subsystem of AGORA2 Helicobacter pylori NQ4060, a genome-scale metabolic model of Helicobacter pylori NQ4060, version 2.01. It holds 18 reactions and 9 genes.
Reactions are grouped by the subsystem they have in other AGORA2 strains.

reaction | equation | compartment | EC | gene rule | PMID
alcophosphamide:NAD+ oxidoreductase | Aldophosphamide + H+ + NADH <-> Alcophosphamide + NAD+ | cytoplasm | - | HPNQ4060_RS08065 | -
2-carboxybenzaldehyde dehydrogenase | H2O + NAD+ + o-Formylbenzoic acid <-> 2 H+ + NADH + Phthalate | cytoplasm | - | WP_000860948.1 or HPNQ4060_RS03930 | -
cis-3-Chloro-2-propene-1-ol:NAD+ oxidoreductase | cis-3-Chloro-2-propene-1-ol + NAD+ <-> cis-3-Chloroallyl aldehyde + H+ + NADH | cytoplasm | - | HPNQ4060_RS08065 | -
5-deoxy-5-fluorocytidine aminohydrolase | 5-Deoxy-5-fluorocytidine + H2O + H+ <-> 5-Deoxy-5-fluorouridine + Ammonium | cytoplasm | - | HPNQ4060_RS06050 | -
formaldehyde:NAD+ oxidoreductase (mycothiol-formylating) | formaldehyde + Mycothiol + NAD+ <-> H+ + NADH + S-Formylmycothiol | cytoplasm | - | HPNQ4060_RS03930 or WP_000860948.1 | -
ATP:guanidinoethyyl-methyl-phosphate phosphotransferase | ATP + Guanidinoethyl methyl phosphate <-> ADP + H+ + N-Phosphoguanidinoethyl methyl phosphate | cytoplasm | - | HPNQ4060_RS03440 | -
Trichloroethanol:NAD+ Oxidoreductase | Chloral Hydrate + H+ + NADH -> Trichloroethanol + H2O + NAD+ | cytoplasm | 1.1.1.1 | HPNQ4060_RS08065 | -
4-Hydroxymethylsalicylaldehyde: NAD+ Oxidoreductase | 2-Hydroxy-4-hydroxymethyl-benzaldehyde + H2O + NAD+ <-> 4-Hydroxymethylsalicylate + 2 H+ + NADH | cytoplasm | - | HPNQ4060_RS03930 or WP_000860948.1 | -
1-Hydroxy-2-naphthaldehyde: NAD+ Oxidoreductase | 1-Hydroxy-2-naphthaldehyde + H2O + NAD+ <-> 1-Hydroxy-2-naphthoate + 2 H+ + NADH | cytoplasm | - | WP_000860948.1 or HPNQ4060_RS03930 | -
4-hydroxy-5-phenyltetrahydro-1,3-oxazin-2-one:NAD+ oxidoreductase | 4-Hydroxy-5-phenyltetrahydro-1,3-oxazin-2-one + NAD+ <-> 5-Phenyl-1,3-oxazinane-2,4-dione + H+ + NADH | cytoplasm | - | HPNQ4060_RS08065 | -
ATP:5-methyldeoxycytidine-5-phosphate phosphotransferase | ATP + Deoxy-5-methylcytidylate <-> 5-Methyldeoxycytidine diphosphate + ADP | cytoplasm | - | WP_001148056.1 | -
3-Methylsalicylaldehyde: NAD+ Oxidoreductase | H2O + 2-Hydroxy-3-methylbenzaldehyde + NAD+ <-> 3-Methylsalicylate + 2 H+ + NADH | cytoplasm | - | WP_000860948.1 or HPNQ4060_RS03930 | -
1-Naphthaldehyde: NAD+ Oxidoreductase | 1-Naphthaldehyde + H2O + NAD+ <-> alpha-Naphthoic acid + 2 H+ + NADH | cytoplasm | - | WP_000860948.1 or HPNQ4060_RS03930 | -
2-Naphthaldehyde: NAD+ Oxidoreductase | 2-Naphthaldehyde + H2O + NAD+ <-> beta-Naphthoic acid + 2 H+ + NADH | cytoplasm | - | WP_000860948.1 or HPNQ4060_RS03930 | -
2-phenyl-1,3-propanediol monocarbamate:NAD+ oxidoreductase | 2-Phenyl-1,3-propanediol monocarbamate + NAD+ <-> 3-Carbamoyl-2-phenylpropionaldehyde + H+ + NADH | cytoplasm | - | HPNQ4060_RS08065 | -
trans-3-Chloro-2-propene-1-ol:NAD+ oxidoreductase | NAD+ + trans-3-Chloro-2-propene-1-ol <-> H+ + NADH + trans-3-Chloroallyl aldehyde | cytoplasm | - | HPNQ4060_RS08065 | -
6-thioinosine 5-monophosphate:NAD+ oxidoreductase | 6-Thioinosine 5-monophosphate + H2O + NAD+ <-> 6-Thioxanthine 5-monophosphate + H+ + NADH | cytoplasm | - | WP_001221704.1 | -
ATP:viomycin O-phosphotransferase | ATP + Viomycin <-> ADP + H+ + O-Phosphoviomycin | cytoplasm | - | WP_001279190.1 or HPNQ4060_RS00555 | -